# Metabolic pathways - Streptomyces tubbatahanensis (part 1 of 9)
KEGG pathway stub01100
Organism: Streptomyces tubbatahanensis (Prokaryotes > Bacteria > Actinomycetota > Streptomyces)
The steps and any description are KEGG's general ones. This genome's genes are matched to them by orthology.
Class: Pathway map

[beta-Oxidation (module M00087, complete in this genome)]
(1) Palmitoyl-CoA <=> trans-Hexadec-2-enoyl-CoA. Palmitoyl-CoA + FAD <=> trans-Hexadec-2-enoyl-CoA + FADH2 (R01279, EC 1.3.8.7, 1.3.8.8). Catalysed by acyl-CoA dehydrogenase: MMF93_00335, MMF93_06555, MMF93_25930, MMF93_31400; long-chain-acyl-CoA dehydrogenase: MMF93_11980, MMF93_28625.
(2) trans-Hexadec-2-enoyl-CoA <=> (S)-3-Hydroxyhexadecanoyl-CoA. (S)-3-Hydroxyhexadecanoyl-CoA <=> trans-Hexadec-2-enoyl-CoA + H2O (R04738, EC 4.2.1.17). Catalysed by enoyl-CoA hydratase: MMF93_23410; 3-hydroxyacyl-CoA dehydrogenase / enoyl-CoA hydratase / 3-hydroxybutyryl-CoA epimerase: MMF93_28635.
(3) (S)-3-Hydroxyhexadecanoyl-CoA <=> 3-Oxopalmitoyl-CoA. (S)-3-Hydroxyhexadecanoyl-CoA + NAD+ <=> 3-Oxopalmitoyl-CoA + NADH + H+ (R04737, EC 1.1.1.35). Catalysed by 3-hydroxyacyl-CoA dehydrogenase / enoyl-CoA hydratase / 3-hydroxybutyryl-CoA epimerase: MMF93_28635.
(4) 3-Oxopalmitoyl-CoA <=> Tetradecanoyl-CoA + Acetyl-CoA. Tetradecanoyl-CoA + Acetyl-CoA <=> CoA + 3-Oxopalmitoyl-CoA (R03991, EC 2.3.1.16). Catalysed by acetyl-CoA acyltransferase: MMF93_10000, MMF93_26150.
(5) Tetradecanoyl-CoA <=> trans-Tetradec-2-enoyl-CoA. Tetradecanoyl-CoA + FAD <=> trans-Tetradec-2-enoyl-CoA + FADH2 (R03990, EC 1.3.8.7, 1.3.8.8). Catalysed by acyl-CoA dehydrogenase: MMF93_00335, MMF93_06555, MMF93_25930, MMF93_31400; long-chain-acyl-CoA dehydrogenase: MMF93_11980, MMF93_28625.
(6) trans-Tetradec-2-enoyl-CoA <=> (S)-3-Hydroxytetradecanoyl-CoA. (S)-3-Hydroxytetradecanoyl-CoA <=> trans-Tetradec-2-enoyl-CoA + H2O (R04740, EC 4.2.1.17). Catalysed by enoyl-CoA hydratase: MMF93_23410; 3-hydroxyacyl-CoA dehydrogenase / enoyl-CoA hydratase / 3-hydroxybutyryl-CoA epimerase: MMF93_28635.
(7) (S)-3-Hydroxytetradecanoyl-CoA <=> 3-Oxotetradecanoyl-CoA. (S)-3-Hydroxytetradecanoyl-CoA + NAD+ <=> 3-Oxotetradecanoyl-CoA + NADH (R04739, EC 1.1.1.35). Catalysed by 3-hydroxyacyl-CoA dehydrogenase / enoyl-CoA hydratase / 3-hydroxybutyryl-CoA epimerase: MMF93_28635.
(8) 3-Oxotetradecanoyl-CoA <=> Lauroyl-CoA + Acetyl-CoA. Lauroyl-CoA + Acetyl-CoA <=> CoA + 3-Oxotetradecanoyl-CoA (R03858, EC 2.3.1.16). Catalysed by acetyl-CoA acyltransferase: MMF93_10000, MMF93_26150.
(9) Lauroyl-CoA <=> 2-trans-Dodecenoyl-CoA. Lauroyl-CoA + FAD <=> 2-trans-Dodecenoyl-CoA + FADH2 (R03857, EC 1.3.8.7, 1.3.8.8). Catalysed by acyl-CoA dehydrogenase: MMF93_00335, MMF93_06555, MMF93_25930, MMF93_31400; long-chain-acyl-CoA dehydrogenase: MMF93_11980, MMF93_28625.
(10) 2-trans-Dodecenoyl-CoA <=> (S)-3-Hydroxydodecanoyl-CoA. (S)-3-Hydroxydodecanoyl-CoA <=> 2-trans-Dodecenoyl-CoA + H2O (R04170, EC 4.2.1.17). Catalysed by enoyl-CoA hydratase: MMF93_23410; 3-hydroxyacyl-CoA dehydrogenase / enoyl-CoA hydratase / 3-hydroxybutyryl-CoA epimerase: MMF93_28635.
(11) (S)-3-Hydroxydodecanoyl-CoA <=> 3-Oxododecanoyl-CoA. (S)-3-Hydroxydodecanoyl-CoA + NAD+ <=> 3-Oxododecanoyl-CoA + NADH + H+ (R04741, EC 1.1.1.35). Catalysed by 3-hydroxyacyl-CoA dehydrogenase / enoyl-CoA hydratase / 3-hydroxybutyryl-CoA epimerase: MMF93_28635.
(12) 3-Oxododecanoyl-CoA <=> Decanoyl-CoA + Acetyl-CoA. Decanoyl-CoA + Acetyl-CoA <=> CoA + 3-Oxododecanoyl-CoA (R04742, EC 2.3.1.16). Catalysed by acetyl-CoA acyltransferase: MMF93_10000, MMF93_26150.
(13) Decanoyl-CoA <=> trans-Dec-2-enoyl-CoA. Decanoyl-CoA + FAD <=> trans-Dec-2-enoyl-CoA + FADH2 (R04754, EC 1.3.8.7, 1.3.8.8). Catalysed by acyl-CoA dehydrogenase: MMF93_00335, MMF93_06555, MMF93_25930, MMF93_31400; long-chain-acyl-CoA dehydrogenase: MMF93_11980, MMF93_28625.
(14) trans-Dec-2-enoyl-CoA <=> (S)-Hydroxydecanoyl-CoA. (S)-Hydroxydecanoyl-CoA <=> trans-Dec-2-enoyl-CoA + H2O (R04744, EC 4.2.1.17). Catalysed by enoyl-CoA hydratase: MMF93_23410; 3-hydroxyacyl-CoA dehydrogenase / enoyl-CoA hydratase / 3-hydroxybutyryl-CoA epimerase: MMF93_28635.
(15) (S)-Hydroxydecanoyl-CoA <=> 3-Oxodecanoyl-CoA. Reaction R04743. No gene is listed for this step.
(16) 3-Oxodecanoyl-CoA <=> Octanoyl-CoA + Acetyl-CoA. Octanoyl-CoA + Acetyl-CoA <=> CoA + 3-Oxodecanoyl-CoA (R03778, EC 2.3.1.16). Catalysed by acetyl-CoA acyltransferase: MMF93_10000, MMF93_26150.
(17) Octanoyl-CoA <=> trans-Oct-2-enoyl-CoA. Octanoyl-CoA + FAD <=> trans-Oct-2-enoyl-CoA + FADH2 (R03777, EC 1.3.8.7, 1.3.8.8). Catalysed by acyl-CoA dehydrogenase: MMF93_00335, MMF93_06555, MMF93_25930, MMF93_31400; long-chain-acyl-CoA dehydrogenase: MMF93_11980, MMF93_28625.
(18) trans-Oct-2-enoyl-CoA <=> (S)-3-Hydroxyoctanoyl-CoA. (S)-3-Hydroxyoctanoyl-CoA <=> trans-Oct-2-enoyl-CoA + H2O (R04746, EC 4.2.1.17). Catalysed by enoyl-CoA hydratase: MMF93_23410; 3-hydroxyacyl-CoA dehydrogenase / enoyl-CoA hydratase / 3-hydroxybutyryl-CoA epimerase: MMF93_28635.
(19) (S)-3-Hydroxyoctanoyl-CoA <=> 3-Oxooctanoyl-CoA. (S)-3-Hydroxyoctanoyl-CoA + NAD+ <=> 3-Oxooctanoyl-CoA + NADH + H+ (R04745, EC 1.1.1.35). Catalysed by 3-hydroxyacyl-CoA dehydrogenase / enoyl-CoA hydratase / 3-hydroxybutyryl-CoA epimerase: MMF93_28635.
(20) 3-Oxooctanoyl-CoA <=> Hexanoyl-CoA + Acetyl-CoA. Hexanoyl-CoA + Acetyl-CoA <=> CoA + 3-Oxooctanoyl-CoA (R04747, EC 2.3.1.16). Catalysed by acetyl-CoA acyltransferase: MMF93_10000, MMF93_26150.
(21) Hexanoyl-CoA <=> trans-Hex-2-enoyl-CoA. Hexanoyl-CoA + FAD <=> trans-Hex-2-enoyl-CoA + FADH2 (R04751, EC 1.3.8.7, 1.3.8.8). Catalysed by acyl-CoA dehydrogenase: MMF93_00335, MMF93_06555, MMF93_25930, MMF93_31400; long-chain-acyl-CoA dehydrogenase: MMF93_11980, MMF93_28625.
(22) trans-Hex-2-enoyl-CoA <=> (S)-Hydroxyhexanoyl-CoA. (S)-Hydroxyhexanoyl-CoA <=> trans-Hex-2-enoyl-CoA + H2O (R04749, EC 4.2.1.17). Catalysed by enoyl-CoA hydratase: MMF93_23410; 3-hydroxyacyl-CoA dehydrogenase / enoyl-CoA hydratase / 3-hydroxybutyryl-CoA epimerase: MMF93_28635.
(23) (S)-Hydroxyhexanoyl-CoA <=> 3-Oxohexanoyl-CoA. (S)-Hydroxyhexanoyl-CoA + NAD+ <=> 3-Oxohexanoyl-CoA + NADH + H+ (R04748, EC 1.1.1.35). Catalysed by 3-hydroxyacyl-CoA dehydrogenase / enoyl-CoA hydratase / 3-hydroxybutyryl-CoA epimerase: MMF93_28635.
(24) 3-Oxohexanoyl-CoA <=> Butanoyl-CoA + Acetyl-CoA. Acetyl-CoA + Butanoyl-CoA <=> CoA + 3-Oxohexanoyl-CoA (R01177, EC 2.3.1.16, 2.3.1.9). Catalysed by acetyl-CoA C-acetyltransferase: MMF93_04335, MMF93_10170, MMF93_13560, MMF93_19105, MMF93_22500, MMF93_23160, MMF93_28630, MMF93_29310, MMF93_31695; acetyl-CoA acyltransferase: MMF93_10000, MMF93_26150.
(25) Butanoyl-CoA <=> Crotonoyl-CoA. Butanoyl-CoA + FAD <=> FADH2 + Crotonoyl-CoA (R01175, EC 1.3.8.7). Catalysed by acyl-CoA dehydrogenase: MMF93_00335, MMF93_06555, MMF93_25930, MMF93_31400.
(26) Crotonoyl-CoA <=> (S)-3-Hydroxybutanoyl-CoA. (S)-3-Hydroxybutanoyl-CoA <=> Crotonoyl-CoA + H2O (R03026, EC 4.2.1.17). Catalysed by enoyl-CoA hydratase: MMF93_23410; 3-hydroxyacyl-CoA dehydrogenase / enoyl-CoA hydratase / 3-hydroxybutyryl-CoA epimerase: MMF93_28635.
(27) (S)-3-Hydroxybutanoyl-CoA <=> Acetoacetyl-CoA. (S)-3-Hydroxybutanoyl-CoA + NAD+ <=> Acetoacetyl-CoA + NADH + H+ (R01975, EC 1.1.1.35). Catalysed by 3-hydroxyacyl-CoA dehydrogenase / enoyl-CoA hydratase / 3-hydroxybutyryl-CoA epimerase: MMF93_28635.
(28) Acetoacetyl-CoA <=> Acetyl-CoA. 2 Acetyl-CoA <=> CoA + Acetoacetyl-CoA (R00238, EC 2.3.1.16, 2.3.1.9). Catalysed by acetyl-CoA C-acetyltransferase: MMF93_04335, MMF93_10170, MMF93_13560, MMF93_19105, MMF93_22500, MMF93_23160, MMF93_28630, MMF93_29310, MMF93_31695; acetyl-CoA acyltransferase: MMF93_10000, MMF93_26150.

[Citrate cycle (TCA cycle, Krebs cycle) (module M00009, complete in this genome)]
(1) Acetyl-CoA + Oxaloacetate <=> Citrate. Citrate + CoA <=> Acetyl-CoA + H2O + Oxaloacetate (R00351, EC 2.3.3.1). Catalysed by citrate synthase: MMF93_11905, MMF93_14545.
(2) Citrate <=> Isocitrate. Citrate <=> cis-Aconitate + H2O (R01325, EC 4.2.1.3). Catalysed by aconitate hydratase: acnA (MMF93_26035), MMF93_31285. Then: Isocitrate <=> cis-Aconitate + H2O (R01900, EC 4.2.1.3). Catalysed by aconitate hydratase: acnA, MMF93_31285. Alternatively: Citrate <=> Isocitrate (R01324, EC 4.2.1.3). Catalysed by aconitate hydratase: acnA, MMF93_31285.
(3) Isocitrate <=> 2-Oxoglutarate. Isocitrate + NADP+ <=> Oxalosuccinate + NADPH + H+ (R01899, EC 1.1.1.42). Catalysed by isocitrate dehydrogenase: MMF93_09155. Then: Oxalosuccinate <=> 2-Oxoglutarate + CO2 (R00268, EC 1.1.1.42). Catalysed by isocitrate dehydrogenase: MMF93_09155. Alternatively: Isocitrate + NADP+ <=> 2-Oxoglutarate + CO2 + NADPH + H+ (R00267, EC 1.1.1.42). Catalysed by isocitrate dehydrogenase: MMF93_09155.
(4) 2-Oxoglutarate + Enzyme N6-(lipoyl)lysine => [Dihydrolipoyllysine-residue succinyltransferase] S-succinyldihydrolipoyllysine. 2-Oxoglutarate + Thiamin diphosphate <=> 3-Carboxy-1-hydroxypropyl-ThPP + CO2 (R00621, EC 1.2.4.2). Catalysed by multifunctional 2-oxoglutarate metabolism enzyme: MMF93_22660. Then: 3-Carboxy-1-hydroxypropyl-ThPP + Enzyme N6-(lipoyl)lysine <=> [Dihydrolipoyllysine-residue succinyltransferase] S-succinyldihydrolipoyllysine + Thiamin diphosphate (R03316, EC 1.2.4.2). Catalysed by multifunctional 2-oxoglutarate metabolism enzyme: MMF93_22660. Alternatively: 2-Oxoglutarate + Enzyme N6-(lipoyl)lysine <=> [Dihydrolipoyllysine-residue succinyltransferase] S-succinyldihydrolipoyllysine + CO2 (R01700, EC 1.2.4.2). Catalysed by multifunctional 2-oxoglutarate metabolism enzyme: MMF93_22660.
(5) [Dihydrolipoyllysine-residue succinyltransferase] S-succinyldihydrolipoyllysine => Succinyl-CoA + Enzyme N6-(dihydrolipoyl)lysine. Succinyl-CoA + Enzyme N6-(dihydrolipoyl)lysine <=> CoA + [Dihydrolipoyllysine-residue succinyltransferase] S-succinyldihydrolipoyllysine (R02570, EC 2.3.1.61). Catalysed by multifunctional 2-oxoglutarate metabolism enzyme: MMF93_22660.
(6) Enzyme N6-(dihydrolipoyl)lysine <=> Enzyme N6-(lipoyl)lysine. Enzyme N6-(dihydrolipoyl)lysine + NAD+ <=> Enzyme N6-(lipoyl)lysine + NADH + H+ (R07618, EC 1.8.1.4). Catalysed by dihydrolipoyl dehydrogenase: lpdA (MMF93_09020), lpdA (MMF93_26270).
* Alternative to steps 4-5: 2-Oxoglutarate <=> Succinyl-CoA. 2 Reduced ferredoxin + Succinyl-CoA + CO2 + 2 H+ <=> 2 Oxidized ferredoxin + 2-Oxoglutarate + CoA (R01197, EC 1.2.7.11, 1.2.7.3). Catalysed by 2-oxoglutarate/2-oxoacid ferredoxin oxidoreductase subunit alpha: MMF93_19435; 2-oxoglutarate/2-oxoacid ferredoxin oxidoreductase subunit beta: MMF93_19430.
(7) Succinyl-CoA <=> Succinate. ATP + Succinate + CoA <=> ADP + Orthophosphate + Succinyl-CoA (R00405, EC 6.2.1.5). Catalysed by succinyl-CoA synthetase alpha subunit: sucD (MMF93_20285); succinyl-CoA synthetase beta subunit: sucC (MMF93_20280).
(8) Succinate <=> Fumarate. Quinone + Succinate <=> Hydroquinone + Fumarate (R02164, EC 1.3.5.1). Catalysed by succinate dehydrogenase flavoprotein subunit: MMF93_08320, sdhA (MMF93_20585), MMF93_21555; succinate dehydrogenase iron-sulfur subunit: MMF93_08325, MMF93_20580, MMF93_21550; succinate dehydrogenase cytochrome b subunit: MMF93_08315, sdhC (MMF93_20595); succinate dehydrogenase membrane anchor subunit: MMF93_20590.
(9) Fumarate <=> (S)-Malate. (S)-Malate <=> Fumarate + H2O (R01082, EC 4.2.1.2). Catalysed by fumarate hydratase, class I: MMF93_21350; fumarate hydratase, class II: MMF93_21340.
(10) (S)-Malate <=> Oxaloacetate. (S)-Malate + NAD+ <=> Oxaloacetate + NADH + H+ (R00342, EC 1.1.1.37). Catalysed by malate dehydrogenase: MMF93_20350.

[Pentose phosphate pathway (Pentose phosphate cycle) (module M00004, complete in this genome)]
(1) beta-D-Glucose 6-phosphate <=> D-Glucono-1,5-lactone 6-phosphate. beta-D-Glucose 6-phosphate + NADP+ <=> D-Glucono-1,5-lactone 6-phosphate + NADPH + H+ (R02736, EC 1.1.1.363, 1.1.1.49). Catalysed by glucose-6-phosphate 1-dehydrogenase: zwf (MMF93_07570). Alternatively: beta-D-Glucose 6-phosphate + NAD+ <=> D-Glucono-1,5-lactone 6-phosphate + NADH + H+ (R10907, EC 1.1.1.363). Catalysed by glucose-6-phosphate 1-dehydrogenase: zwf.
(2) D-Glucono-1,5-lactone 6-phosphate <=> 6-Phospho-D-gluconate. D-Glucono-1,5-lactone 6-phosphate + H2O <=> 6-Phospho-D-gluconate (R02035, EC 3.1.1.31). Catalysed by 6-phosphogluconolactonase: pgl (MMF93_07580).
(3) 6-Phospho-D-gluconate <=> D-Ribulose 5-phosphate. 6-Phospho-D-gluconate + NADP+ <=> D-Ribulose 5-phosphate + CO2 + NADPH + H+ (R01528, EC 1.1.1.44). Catalysed by 6-phosphogluconate dehydrogenase: gndA (MMF93_04525), gnd (MMF93_16715). Alternatively: 6-Phospho-D-gluconate + NAD+ <=> D-Ribulose 5-phosphate + CO2 + NADH + H+ (R10221, EC 1.1.1.343). Catalysed by 6-phosphogluconate dehydrogenase: gndA, gnd.
(4) D-Ribulose 5-phosphate <=> D-Xylulose 5-phosphate (R01529, EC 5.1.3.1). Catalysed by ribulose-phosphate 3-epimerase: rpe (MMF93_04980).
(5) From the product of step 3: D-Ribulose 5-phosphate <=> D-Ribose 5-phosphate. D-Ribose 5-phosphate <=> D-Ribulose 5-phosphate (R01056, EC 5.3.1.6). Catalysed by ribose 5-phosphate isomerase B: MMF93_11265, MMF93_19235.
(6) D-Ribose 5-phosphate + D-Xylulose 5-phosphate <=> Sedoheptulose 7-phosphate + D-Glyceraldehyde 3-phosphate. Sedoheptulose 7-phosphate + D-Glyceraldehyde 3-phosphate <=> D-Ribose 5-phosphate + D-Xylulose 5-phosphate (R01641, EC 2.2.1.1). Catalysed by transketolase: tkt (MMF93_07560).
(7) Sedoheptulose 7-phosphate + D-Glyceraldehyde 3-phosphate <=> D-Erythrose 4-phosphate + D-Fructose 6-phosphate (R08575, EC 2.2.1.2). Catalysed by transaldolase: tal (MMF93_07565).
(8) D-Erythrose 4-phosphate + D-Xylulose 5-phosphate <=> D-Fructose 6-phosphate + D-Glyceraldehyde 3-phosphate. D-Fructose 6-phosphate + D-Glyceraldehyde 3-phosphate <=> D-Erythrose 4-phosphate + D-Xylulose 5-phosphate (R01067, EC 2.2.1.1). Catalysed by transketolase: tkt.
(9) D-Fructose 6-phosphate <=> alpha-D-Glucose 6-phosphate. alpha-D-Glucose 6-phosphate <=> D-Fructose 6-phosphate (R13199, EC 5.3.1.9). Catalysed by glucose-6-phosphate isomerase: pgi (MMF93_07585).
(10) alpha-D-Glucose 6-phosphate <=> beta-D-Glucose 6-phosphate (R02739, EC 5.3.1.9). Catalysed by glucose-6-phosphate isomerase: pgi.

[Valine/isoleucine biosynthesis, pyruvate => valine / 2-oxobutanoate => isoleucine (module M00019, complete in this genome)]
(1) Pyruvate <=> (S)-2-Acetolactate. (S)-2-Acetolactate + CO2 <=> 2 Pyruvate (R00226, EC 2.2.1.6). Catalysed by acetolactate synthase I/II/III large subunit: MMF93_01865, MMF93_24060; acetolactate synthase I/III small subunit: ilvN (MMF93_24065).
(2) (S)-2-Acetolactate <=> 3-Hydroxy-3-methyl-2-oxobutanoic acid (R05071, EC 1.1.1.86). Catalysed by ketol-acid reductoisomerase: ilvC (MMF93_24070).
(3) 3-Hydroxy-3-methyl-2-oxobutanoic acid => (R)-2,3-Dihydroxy-3-methylbutanoate. (R)-2,3-Dihydroxy-3-methylbutanoate + NADP+ <=> 3-Hydroxy-3-methyl-2-oxobutanoic acid + NADPH + H+ (R04440, EC 1.1.1.86). Catalysed by ketol-acid reductoisomerase: ilvC.
* Alternative to steps 2-3: (S)-2-Acetolactate => (R)-2,3-Dihydroxy-3-methylbutanoate. (R)-2,3-Dihydroxy-3-methylbutanoate + NADP+ <=> (S)-2-Acetolactate + NADPH + H+ (R04439, EC 1.1.1.86). Catalysed by ketol-acid reductoisomerase: ilvC.
(4) (R)-2,3-Dihydroxy-3-methylbutanoate <=> 3-Methyl-2-oxobutanoic acid. (R)-2,3-Dihydroxy-3-methylbutanoate <=> 3-Methyl-2-oxobutanoic acid + H2O (R04441, EC 4.2.1.9). Catalysed by dihydroxy-acid dehydratase: ilvD (MMF93_18740).
(5) 3-Methyl-2-oxobutanoic acid <=> L-Valine. L-Valine + 2-Oxoglutarate <=> 3-Methyl-2-oxobutanoic acid + L-Glutamate (R01214, EC 2.6.1.42). Catalysed by branched-chain amino acid aminotransferase: MMF93_02745, MMF93_05370, MMF93_24100, MMF93_32185.
(6) New starting compound: 2-Oxobutanoate <=> (S)-2-Aceto-2-hydroxybutanoate. Pyruvate + 2-Oxobutanoate <=> (S)-2-Aceto-2-hydroxybutanoate + CO2 (R08648, EC 2.2.1.6). Catalysed by acetolactate synthase I/II/III large subunit: MMF93_01865, MMF93_24060; acetolactate synthase I/III small subunit: ilvN.
(7) (S)-2-Aceto-2-hydroxybutanoate <=> (R)-3-Hydroxy-3-methyl-2-oxopentanoate (R05069, EC 1.1.1.86). Catalysed by ketol-acid reductoisomerase: ilvC.
(8) (R)-3-Hydroxy-3-methyl-2-oxopentanoate => (R)-2,3-Dihydroxy-3-methylpentanoate. (R)-2,3-Dihydroxy-3-methylpentanoate + NADP+ <=> (R)-3-Hydroxy-3-methyl-2-oxopentanoate + NADPH + H+ (R05068, EC 1.1.1.86). Catalysed by ketol-acid reductoisomerase: ilvC.
(9) (R)-2,3-Dihydroxy-3-methylpentanoate <=> (S)-3-Methyl-2-oxopentanoic acid. (R)-2,3-Dihydroxy-3-methylpentanoate <=> (S)-3-Methyl-2-oxopentanoic acid + H2O (R05070, EC 4.2.1.9). Catalysed by dihydroxy-acid dehydratase: ilvD.
(10) (S)-3-Methyl-2-oxopentanoic acid <=> L-Isoleucine. L-Isoleucine + 2-Oxoglutarate <=> (S)-3-Methyl-2-oxopentanoic acid + L-Glutamate (R02199, EC 2.6.1.42). Catalysed by branched-chain amino acid aminotransferase: MMF93_02745, MMF93_05370, MMF93_24100, MMF93_32185.

[De novo purine biosynthesis, PRPP + glutamine => IMP (module M00048, complete in this genome)]
(1) 5-Phospho-alpha-D-ribose 1-diphosphate + L-Glutamine <=> 5-Phosphoribosylamine. 5-Phosphoribosylamine + Diphosphate + L-Glutamate <=> L-Glutamine + 5-Phospho-alpha-D-ribose 1-diphosphate + H2O (R01072, EC 2.4.2.14). Catalysed by amidophosphoribosyltransferase: purF (MMF93_17675).
(2) 5-Phosphoribosylamine <=> 5'-Phosphoribosylglycinamide. ATP + 5-Phosphoribosylamine + Glycine <=> ADP + Orthophosphate + 5'-Phosphoribosylglycinamide (R04144, EC 6.3.4.13). Catalysed by phosphoribosylamine---glycine ligase: purD (MMF93_17595).
(3) 5'-Phosphoribosylglycinamide <=> 5'-Phosphoribosyl-N-formylglycinamide. 10-Formyltetrahydrofolate + 5'-Phosphoribosylglycinamide <=> Tetrahydrofolate + 5'-Phosphoribosyl-N-formylglycinamide (R04325, EC 2.1.2.2). Catalysed by phosphoribosylglycinamide formyltransferase 1: purN (MMF93_20305).
(4) 5'-Phosphoribosyl-N-formylglycinamide <=> 2-(Formamido)-N1-(5'-phosphoribosyl)acetamidine. ATP + 5'-Phosphoribosyl-N-formylglycinamide + L-Glutamine + H2O <=> ADP + Orthophosphate + 2-(Formamido)-N1-(5'-phosphoribosyl)acetamidine + L-Glutamate (R04463, EC 6.3.5.3). Catalysed by phosphoribosylformylglycinamidine synthase subunit PurS: purS (MMF93_17655); phosphoribosylformylglycinamidine synthase subunit PurQ / glutaminase: purQ (MMF93_17660); phosphoribosylformylglycinamidine synthase subunit PurL: purL (MMF93_17665).
(5) 2-(Formamido)-N1-(5'-phosphoribosyl)acetamidine <=> Aminoimidazole ribotide. ATP + 2-(Formamido)-N1-(5'-phosphoribosyl)acetamidine <=> ADP + Orthophosphate + Aminoimidazole ribotide (R04208, EC 6.3.3.1). Catalysed by phosphoribosylformylglycinamidine cyclo-ligase: purM (MMF93_17680).
(6) Aminoimidazole ribotide <=> 5-Carboxyamino-1-(5-phospho-D-ribosyl)imidazole. ATP + Aminoimidazole ribotide + HCO3- <=> ADP + Orthophosphate + 5-Carboxyamino-1-(5-phospho-D-ribosyl)imidazole (R07404, EC 6.3.4.18). Catalysed by 5-(carboxyamino)imidazole ribonucleotide synthase: MMF93_13395.
(7) 5-Carboxyamino-1-(5-phospho-D-ribosyl)imidazole <=> 1-(5-Phospho-D-ribosyl)-5-amino-4-imidazolecarboxylate (R07405, EC 5.4.99.18). Catalysed by 5-(carboxyamino)imidazole ribonucleotide mutase: purE (MMF93_13390).
(8) 1-(5-Phospho-D-ribosyl)-5-amino-4-imidazolecarboxylate <=> 1-(5'-Phosphoribosyl)-5-amino-4-(N-succinocarboxamide)-imidazole. ATP + 1-(5-Phospho-D-ribosyl)-5-amino-4-imidazolecarboxylate + L-Aspartate <=> ADP + Orthophosphate + 1-(5'-Phosphoribosyl)-5-amino-4-(N-succinocarboxamide)-imidazole (R04591, EC 6.3.2.6). Catalysed by phosphoribosylaminoimidazole-succinocarboxamide synthase: MMF93_17610.
(9) 1-(5'-Phosphoribosyl)-5-amino-4-(N-succinocarboxamide)-imidazole <=> 1-(5'-Phosphoribosyl)-5-amino-4-imidazolecarboxamide. 1-(5'-Phosphoribosyl)-5-amino-4-(N-succinocarboxamide)-imidazole <=> Fumarate + 1-(5'-Phosphoribosyl)-5-amino-4-imidazolecarboxamide (R04559, EC 4.3.2.2). Catalysed by adenylosuccinate lyase: purB (MMF93_03625).
(10) 1-(5'-Phosphoribosyl)-5-amino-4-imidazolecarboxamide <=> 1-(5'-Phosphoribosyl)-5-formamido-4-imidazolecarboxamide. 10-Formyltetrahydrofolate + 1-(5'-Phosphoribosyl)-5-amino-4-imidazolecarboxamide <=> Tetrahydrofolate + 1-(5'-Phosphoribosyl)-5-formamido-4-imidazolecarboxamide (R04560, EC 2.1.2.3). Catalysed by phosphoribosylaminoimidazolecarboxamide formyltransferase / IMP cyclohydrolase: purH (MMF93_20310).
(11) 1-(5'-Phosphoribosyl)-5-formamido-4-imidazolecarboxamide <=> IMP. IMP + H2O <=> 1-(5'-Phosphoribosyl)-5-formamido-4-imidazolecarboxamide (R01127, EC 3.5.4.10). Catalysed by phosphoribosylaminoimidazolecarboxamide formyltransferase / IMP cyclohydrolase: purH.

[Histidine biosynthesis, PRPP => histidine (module M00026, complete in this genome)]
(1) 5-Phospho-alpha-D-ribose 1-diphosphate <=> 1-(5-Phospho-D-ribosyl)-ATP. 1-(5-Phospho-D-ribosyl)-ATP + Diphosphate <=> ATP + 5-Phospho-alpha-D-ribose 1-diphosphate (R01071, EC 2.4.2.17). Catalysed by ATP phosphoribosyltransferase: hisG (MMF93_04880).
(2) 1-(5-Phospho-D-ribosyl)-ATP <=> Phosphoribosyl-AMP. 1-(5-Phospho-D-ribosyl)-ATP + H2O <=> Phosphoribosyl-AMP + Diphosphate (R04035, EC 3.6.1.31). Catalysed by phosphoribosyl-ATP pyrophosphohydrolase: MMF93_04885.
(3) Phosphoribosyl-AMP <=> 5-(5-Phospho-D-ribosylaminoformimino)-1-(5-phosphoribosyl)-imidazole-4-carboxamide. Phosphoribosyl-AMP + H2O <=> 5-(5-Phospho-D-ribosylaminoformimino)-1-(5-phosphoribosyl)-imidazole-4-carboxamide (R04037, EC 3.5.4.19). Catalysed by phosphoribosyl-AMP cyclohydrolase: hisI (MMF93_08290).
(4) 5-(5-Phospho-D-ribosylaminoformimino)-1-(5-phosphoribosyl)-imidazole-4-carboxamide <=> N-(5'-Phospho-D-1'-ribulosylformimino)-5-amino-1-(5''-phospho-D-ribosyl)-4-imidazolecarboxamide (R04640, EC 5.3.1.16). Catalysed by phosphoribosyl isomerase A: priA (MMF93_08355).
(5) N-(5'-Phospho-D-1'-ribulosylformimino)-5-amino-1-(5''-phospho-D-ribosyl)-4-imidazolecarboxamide <=> D-erythro-1-(Imidazol-4-yl)glycerol 3-phosphate. N-(5'-Phospho-D-1'-ribulosylformimino)-5-amino-1-(5''-phospho-D-ribosyl)-4-imidazolecarboxamide + L-Glutamine <=> D-erythro-1-(Imidazol-4-yl)glycerol 3-phosphate + 1-(5'-Phosphoribosyl)-5-amino-4-imidazolecarboxamide + L-Glutamate (R04558, EC 4.3.2.10). Catalysed by imidazole glycerol-phosphate synthase subunit HisF: hisF (MMF93_08345); imidazole glycerol-phosphate synthase subunit HisH: hisH (MMF93_08360).
(6) D-erythro-1-(Imidazol-4-yl)glycerol 3-phosphate <=> 3-(Imidazol-4-yl)-2-oxopropyl phosphate. D-erythro-1-(Imidazol-4-yl)glycerol 3-phosphate <=> 3-(Imidazol-4-yl)-2-oxopropyl phosphate + H2O (R03457, EC 4.2.1.19). Catalysed by imidazoleglycerol-phosphate dehydratase: hisB (MMF93_08370).
(7) 3-(Imidazol-4-yl)-2-oxopropyl phosphate <=> L-Histidinol phosphate. L-Histidinol phosphate + 2-Oxoglutarate <=> 3-(Imidazol-4-yl)-2-oxopropyl phosphate + L-Glutamate (R03243, EC 2.6.1.9). Catalysed by histidinol-phosphate aminotransferase: cobC (MMF93_07275), MMF93_08375, hisC (MMF93_16360), MMF93_23560.
(8) L-Histidinol phosphate <=> L-Histidinol. L-Histidinol phosphate + H2O <=> L-Histidinol + Orthophosphate (R03013, EC 3.1.3.15). Catalysed by histidinol-phosphatase: hisN (MMF93_22085).
(9) L-Histidinol <=> L-Histidinal. L-Histidinol + NAD+ <=> L-Histidinal + NADH + H+ (R03012, EC 1.1.1.23). Catalysed by histidinol dehydrogenase: hisD (MMF93_08380).
(10) L-Histidinal <=> L-Histidine. L-Histidinal + H2O + NAD+ <=> L-Histidine + NADH + H+ (R01163, EC 1.1.1.23). Catalysed by histidinol dehydrogenase: hisD.

[Glycolysis (Embden-Meyerhof pathway), glucose => pyruvate (module M00001, complete in this genome)]
(1) alpha-D-Glucose <=> alpha-D-Glucose 6-phosphate. ATP + alpha-D-Glucose <=> ADP + alpha-D-Glucose 6-phosphate (R01786, EC 2.7.1.2). Catalysed by glucokinase: MMF93_02275, MMF93_02775, MMF93_03285, MMF93_08745, MMF93_15005, MMF93_26815, MMF93_31825.
(2) alpha-D-Glucose 6-phosphate <=> D-Fructose 6-phosphate. Reaction R13199 (pgi), as in step 9 of module M00004.
(3) D-Fructose 6-phosphate <=> D-Fructose 1,6-bisphosphate. ATP + D-Fructose 6-phosphate <=> ADP + D-Fructose 1,6-bisphosphate (R00756, EC 2.7.1.11). Catalysed by ATP-dependent phosphofructokinase / diphosphate-dependent phosphofructokinase: MMF93_08710, MMF93_23310.
(4) D-Fructose 1,6-bisphosphate <=> Glycerone phosphate + D-Glyceraldehyde 3-phosphate (R01068, EC 4.1.2.13). Catalysed by fructose-bisphosphate aldolase, class II: fbaA (MMF93_17440), MMF93_28605.
(5) Glycerone phosphate <=> D-Glyceraldehyde 3-phosphate. D-Glyceraldehyde 3-phosphate <=> Glycerone phosphate (R01015, EC 5.3.1.1). Catalysed by triosephosphate isomerase (TIM): tpiA (MMF93_07600).
(6) D-Glyceraldehyde 3-phosphate <=> 3-Phospho-D-glyceroyl phosphate. D-Glyceraldehyde 3-phosphate + Orthophosphate + NAD+ <=> 3-Phospho-D-glyceroyl phosphate + NADH + H+ (R01061, EC 1.2.1.12). Catalysed by glyceraldehyde 3-phosphate dehydrogenase (phosphorylating): gap (MMF93_00475), gap (MMF93_07610), MMF93_09160.
(7) 3-Phospho-D-glyceroyl phosphate <=> 3-Phospho-D-glycerate. ATP + 3-Phospho-D-glycerate <=> ADP + 3-Phospho-D-glyceroyl phosphate (R01512, EC 2.7.2.3). Catalysed by phosphoglycerate kinase: MMF93_07605.
(8) 3-Phospho-D-glycerate <=> 2-Phospho-D-glycerate. 2-Phospho-D-glycerate <=> 3-Phospho-D-glycerate (R01518, EC 5.4.2.11). Catalysed by 2,3-bisphosphoglycerate-dependent phosphoglycerate mutase: MMF93_15205; 2,3-bisphosphoglycerate-dependent phosphoglycerate mutase: MMF93_25975.
(9) 2-Phospho-D-glycerate <=> Phosphoenolpyruvate. 2-Phospho-D-glycerate <=> Phosphoenolpyruvate + H2O (R00658, EC 4.2.1.11). Catalysed by enolase 1/2/3: eno (MMF93_06215), eno (MMF93_13670).
(10) Phosphoenolpyruvate <=> Pyruvate. ATP + Pyruvate <=> ADP + Phosphoenolpyruvate (R00200, EC 2.7.1.40). Catalysed by pyruvate kinase: pyk (MMF93_07900), pyk (MMF93_23295).

[Lysine biosynthesis, succinyl-DAP pathway, aspartate => lysine (module M00016, complete in this genome)]
(1) L-Aspartate <=> 4-Phospho-L-aspartate. ATP + L-Aspartate <=> ADP + 4-Phospho-L-aspartate (R00480, EC 2.7.2.4). Catalysed by aspartate kinase: MMF93_17920.
(2) 4-Phospho-L-aspartate <=> L-Aspartate 4-semialdehyde. L-Aspartate 4-semialdehyde + Orthophosphate + NADP+ <=> 4-Phospho-L-aspartate + NADPH + H+ (R02291, EC 1.2.1.11). Catalysed by aspartate-semialdehyde dehydrogenase: MMF93_06735.
(3) L-Aspartate 4-semialdehyde <=> (2S,4S)-4-Hydroxy-2,3,4,5-tetrahydrodipicolinate. L-Aspartate 4-semialdehyde + Pyruvate <=> (2S,4S)-4-Hydroxy-2,3,4,5-tetrahydrodipicolinate + H2O (R10147, EC 4.3.3.7). Catalysed by 4-hydroxy-tetrahydrodipicolinate synthase: MMF93_02270, MMF93_20540, dapA (MMF93_24940), MMF93_29460.
(4) (2S,4S)-4-Hydroxy-2,3,4,5-tetrahydrodipicolinate <=> 2,3,4,5-Tetrahydrodipicolinate. 2,3,4,5-Tetrahydrodipicolinate + NAD+ + H2O <=> (2S,4S)-4-Hydroxy-2,3,4,5-tetrahydrodipicolinate + NADH + H+ (R04198, EC 1.17.1.8). Catalysed by 4-hydroxy-tetrahydrodipicolinate reductase: dapB (MMF93_24915). Alternatively: 2,3,4,5-Tetrahydrodipicolinate + NADP+ + H2O <=> (2S,4S)-4-Hydroxy-2,3,4,5-tetrahydrodipicolinate + NADPH + H+ (R04199, EC 1.17.1.8). Catalysed by 4-hydroxy-tetrahydrodipicolinate reductase: dapB.
(5) 2,3,4,5-Tetrahydrodipicolinate <=> N-Succinyl-2-L-amino-6-oxoheptanedioate. Succinyl-CoA + 2,3,4,5-Tetrahydrodipicolinate + H2O <=> CoA + N-Succinyl-2-L-amino-6-oxoheptanedioate (R04365, EC 2.3.1.117). Catalysed by 2,3,4,5-tetrahydropyridine-2,6-dicarboxylate N-succinyltransferase: dapD (MMF93_07475).
(6) N-Succinyl-2-L-amino-6-oxoheptanedioate <=> N-Succinyl-LL-2,6-diaminoheptanedioate. N-Succinyl-LL-2,6-diaminoheptanedioate + 2-Oxoglutarate <=> N-Succinyl-2-L-amino-6-oxoheptanedioate + L-Glutamate (R04475, EC 2.6.1.17). Catalysed by acetylornithine/N-succinyldiaminopimelate aminotransferase: MMF93_05570; N-succinyldiaminopimelate aminotransferase: MMF93_17405.
(7) N-Succinyl-LL-2,6-diaminoheptanedioate <=> LL-2,6-Diaminoheptanedioate. N-Succinyl-LL-2,6-diaminoheptanedioate + H2O <=> Succinate + LL-2,6-Diaminoheptanedioate (R02734, EC 3.5.1.18). Catalysed by succinyl-diaminopimelate desuccinylase: MMF93_09340, dapE (MMF93_21735), MMF93_29530.
(8) LL-2,6-Diaminoheptanedioate <=> meso-2,6-Diaminoheptanedioate (R02735, EC 5.1.1.7). Catalysed by diaminopimelate epimerase: dapF (MMF93_25160).
(9) meso-2,6-Diaminoheptanedioate <=> L-Lysine. meso-2,6-Diaminoheptanedioate <=> L-Lysine + CO2 (R00451, EC 4.1.1.20). Catalysed by diaminopimelate decarboxylase: MMF93_00030, lysA (MMF93_22910), MMF93_25720.

[Cobalamin biosynthesis, cobyrinate a,c-diamide => cobalamin (module M00122, complete in this genome)]
(1) Cob(II)yrinate a,c diamide <=> Adenosyl cobyrinate a,c diamide. 2 ATP + 2 Cob(II)yrinate a,c diamide + [Reduced NADPH---hemoprotein reductase] <=> 2 Triphosphate + 2 Adenosyl cobyrinate a,c diamide + [Oxidized NADPH---hemoprotein reductase] (R12184, EC 2.5.1.17). Catalysed by cob(I)alamin adenosyltransferase: MMF93_23050; cob(I)alamin adenosyltransferase: cobO (MMF93_07260).
(2) Adenosyl cobyrinate a,c diamide <=> Adenosyl cobyrinate hexaamide. Adenosyl cobyrinate a,c diamide + 4 L-Glutamine + 4 ATP + 4 H2O <=> Adenosyl cobyrinate hexaamide + 4 L-Glutamate + 4 Orthophosphate + 4 ADP (R05225, EC 6.3.5.10). Catalysed by adenosylcobyric acid synthase: MMF93_07250.
(3) Adenosyl cobyrinate hexaamide <=> Adenosyl cobinamide. ATP + Adenosyl cobyrinate hexaamide + (R)-1-Aminopropan-2-ol <=> ADP + Orthophosphate + Adenosyl cobinamide (R07302, EC 6.3.1.10). Catalysed by adenosylcobinamide-phosphate synthase: MMF93_07245.
(4) Adenosyl cobinamide <=> Adenosyl cobinamide phosphate. Adenosyl cobinamide + ATP <=> Adenosyl cobinamide phosphate + ADP (R05221, EC 2.7.1.156). Catalysed by adenosylcobinamide kinase / adenosylcobinamide-phosphate guanylyltransferase: MMF93_09000. Alternatively: Adenosyl cobinamide + GTP <=> Adenosyl cobinamide phosphate + GDP (R06558, EC 2.7.1.156). Catalysed by adenosylcobinamide kinase / adenosylcobinamide-phosphate guanylyltransferase: MMF93_09000.
* Alternative to steps 3-4: Adenosyl cobyrinate hexaamide <=> Adenosyl cobinamide phosphate. Adenosyl cobyrinate hexaamide + D-1-Aminopropan-2-ol O-phosphate + ATP <=> Adenosyl cobinamide phosphate + ADP + Orthophosphate (R06529, EC 6.3.1.10). Catalysed by adenosylcobinamide-phosphate synthase: MMF93_07245.
